# Biosynthesis of cofactors - Sulfitobacter indolifex (part 1 of 2)
KEGG pathway sinl01240
Organism: Sulfitobacter indolifex (Prokaryotes > Bacteria > Alphaproteobacteria > Sulfitobacter)
Derived from the reference map by orthology, which does not show that the pathway is active here.
Class: Pathway map

Cobalamin biosynthesis, aerobic, uroporphyrinogen III => precorrin 2 => cobyrinate a,c-diamide (module M00925, complete in this genome):
1. Uroporphyrinogen III => Precorrin 2. 2 S-Adenosyl-L-methionine + Uroporphyrinogen III <=> 2 S-Adenosyl-L-homocysteine + Precorrin 2 (R03194, EC 2.1.1.107). Catalysed by uroporphyrin-III C-methyltransferase / precorrin-2 dehydrogenase / sirohydrochlorin ferrochelatase: cysG (DSM14862_01216); uroporphyrin-III C-methyltransferase: sumT (DSM14862_03163).
2. Precorrin 2 => Precorrin 3A. S-Adenosyl-L-methionine + Precorrin 2 <=> S-Adenosyl-L-homocysteine + Precorrin 3A + H+ (R03948, EC 2.1.1.130). Catalysed by precorrin-2/cobalt-factor-2 C20-methyltransferase: cobI_2 (DSM14862_03170).
3. Precorrin 3A => Precorrin 3B. Precorrin 3A + Oxygen + NADH + H+ <=> Precorrin 3B + NAD+ + H2O (R05217, EC 1.14.13.83). Catalysed by precorrin-3B synthase: DSM14862_03172.
4. Precorrin 3B => Precorrin 4. S-Adenosyl-L-methionine + Precorrin 3B <=> S-Adenosyl-L-homocysteine + Precorrin 4 (R05180, EC 2.1.1.131). Catalysed by precorrin-3B C17-methyltransferase / cobalt-factor III methyltransferase: cobJ (DSM14862_03169).
5. Precorrin 4 => Precorrin 5. S-Adenosyl-L-methionine + Precorrin 4 <=> S-Adenosyl-L-homocysteine + Precorrin 5 (R05181, EC 2.1.1.133). Catalysed by precorrin-4/cobalt-precorrin-4 C11-methyltransferase: cobM (DSM14862_03165).
6. Precorrin 5 => Precorrin 6X. Precorrin 6X + Acetate + S-Adenosyl-L-homocysteine <=> Precorrin 5 + S-Adenosyl-L-methionine + H2O (R05219, EC 2.1.1.152). Catalysed by precorrin-6A synthase: cobI_1 (DSM14862_03161).
7. Precorrin 6X => Precorrin 6Y. Precorrin 6Y + NADP+ <=> Precorrin 6X + NADPH + H+ (R05150, EC 1.3.1.54). Catalysed by precorrin-6A/cobalt-precorrin-6A reductase: cobK_1 (DSM14862_01676), cobK_2 (DSM14862_03168).
8. Precorrin 6Y => Precorrin 8X. 2 S-Adenosyl-L-methionine + Precorrin 6Y <=> 2 S-Adenosyl-L-homocysteine + Precorrin 8X + CO2 (R05149, EC 2.1.1.132). Catalysed by precorrin-6B C5,15-methyltransferase / cobalt-precorrin-6B C5,C15-methyltransferase: cobL (DSM14862_03167).
9. Precorrin 8X <=> Hydrogenobyrinate (R05177, EC 5.4.99.61). Catalysed by precorrin-8X/cobalt-precorrin-8 methylmutase: cobH (DSM14862_03171).
10. Hydrogenobyrinate => Hydrogenobyrinate a,c diamide. Hydrogenobyrinate + 2 L-Glutamine + 2 ATP + 2 H2O <=> Hydrogenobyrinate a,c diamide + 2 Orthophosphate + 2 L-Glutamate + 2 ADP (R05224, EC 6.3.5.9). Catalysed by cobyrinic acid a,c-diamide synthase: cobB_2 (DSM14862_03164).
11. Hydrogenobyrinate a,c diamide => Cob(II)yrinate a,c diamide. Hydrogenobyrinate a,c diamide + Cobalt ion + ATP + H2O <=> Cob(II)yrinate a,c diamide + Orthophosphate + ADP + H+ (R05227, EC 6.6.1.2). Catalysed by cobaltochelatase CobN: cobN (DSM14862_03173); cobaltochelatase CobS: cobS (DSM14862_01118); cobaltochelatase CobT: cobT (DSM14862_01116).

NAD biosynthesis, aspartate => quinolinate => NAD (module M00115, complete in this genome):
1. L-Aspartate => Iminoaspartate. L-Aspartate + Oxygen <=> Iminoaspartate + Hydrogen peroxide (R00481, EC 1.4.3.16). Catalysed by L-aspartate oxidase: nadB (DSM14862_00118).
2. Iminoaspartate => Quinolinate. Quinolinate + 2 H2O + Orthophosphate <=> Iminoaspartate + Glycerone phosphate (R04292, EC 2.5.1.72). Catalysed by quinolinate synthase: nadA (DSM14862_00119).
3. Quinolinate => Nicotinate D-ribonucleotide. Nicotinate D-ribonucleotide + Diphosphate + CO2 <=> Quinolinate + 5-Phospho-alpha-D-ribose 1-diphosphate (R03348, EC 2.4.2.19). Catalysed by nicotinate-nucleotide pyrophosphorylase (carboxylating): nadC (DSM14862_00117).
4. Nicotinate D-ribonucleotide => Deamino-NAD+. ATP + Nicotinate D-ribonucleotide <=> Diphosphate + Deamino-NAD+ (R03005, EC 2.7.7.18). Catalysed by nicotinate-nucleotide adenylyltransferase: nadD (DSM14862_02859).
5. Deamino-NAD+ => NAD+. ATP + Deamino-NAD+ + Ammonia <=> AMP + Diphosphate + NAD+ (R00189, EC 6.3.1.5). Catalysed by NAD+ synthase: nadE_1 (DSM14862_02888). Alternatively: ATP + Deamino-NAD+ + L-Glutamine + H2O <=> AMP + Diphosphate + NAD+ + L-Glutamate (R00257, EC 6.3.5.1). Catalysed by NAD+ synthase (glutamine-hydrolysing): nadE_2 (DSM14862_03922).

Pyrimidine ribonucleotide biosynthesis, UMP => UDP/UTP,CDP/CTP (module M00052, complete in this genome):
1. UMP <=> UDP. ATP + UMP <=> ADP + UDP (R00158, EC 2.7.4.22). Catalysed by uridylate kinase: pyrH (DSM14862_01335).
2. UDP <=> UTP. ATP + UDP <=> ADP + UTP (R00156, EC 2.7.4.6). Catalysed by nucleoside-diphosphate kinase: ndk (DSM14862_01612).
3. UTP => CTP. ATP + UTP + Ammonia <=> ADP + Orthophosphate + CTP (R00571, EC 6.3.4.2). Catalysed by CTP synthase: pyrG (DSM14862_00993). Alternatively: ATP + UTP + L-Glutamine + H2O <=> ADP + Orthophosphate + CTP + L-Glutamate (R00573, EC 6.3.4.2). Catalysed by CTP synthase: pyrG.
4. CTP <=> CDP. ATP + CDP <=> ADP + CTP (R00570, EC 2.7.4.6). Catalysed by nucleoside-diphosphate kinase: ndk.

Coenzyme A biosynthesis, pantothenate => CoA (module M00120, complete in this genome):
1. Pantothenate => D-4'-Phosphopantothenate. ATP + Pantothenate <=> ADP + D-4'-Phosphopantothenate (R03018, EC 2.7.1.33). Catalysed by type III pantothenate kinase: coaX (DSM14862_01187).
2. D-4'-Phosphopantothenate => (R)-4'-Phosphopantothenoyl-L-cysteine. CTP + D-4'-Phosphopantothenate + L-Cysteine <=> CMP + Diphosphate + (R)-4'-Phosphopantothenoyl-L-cysteine (R04231, EC 6.3.2.5). Catalysed by phosphopantothenoylcysteine decarboxylase / phosphopantothenate---cysteine ligase: coaBC (DSM14862_02904).
3. (R)-4'-Phosphopantothenoyl-L-cysteine => Pantetheine 4'-phosphate. (R)-4'-Phosphopantothenoyl-L-cysteine <=> Pantetheine 4'-phosphate + CO2 (R03269, EC 4.1.1.36). Catalysed by phosphopantothenoylcysteine decarboxylase / phosphopantothenate---cysteine ligase: coaBC.
4. Pantetheine 4'-phosphate => Dephospho-CoA. ATP + Pantetheine 4'-phosphate <=> Diphosphate + Dephospho-CoA (R03035, EC 2.7.7.3). Catalysed by pantetheine-phosphate adenylyltransferase: coaD (DSM14862_01796).
5. Dephospho-CoA => CoA. ATP + Dephospho-CoA <=> ADP + CoA (R00130, EC 2.7.1.24). Catalysed by dephospho-CoA kinase: coaE (DSM14862_00082).

Molybdenum cofactor biosynthesis, GTP => molybdenum cofactor (module M00880, complete in this genome):
1. GTP => (8S)-3',8-Cyclo-7,8-dihydroguanosine 5'-triphosphate. GTP + S-Adenosyl-L-methionine + Reduced acceptor <=> (8S)-3',8-Cyclo-7,8-dihydroguanosine 5'-triphosphate + 5'-Deoxyadenosine + L-Methionine + Acceptor (R09394, EC 4.1.99.22). Catalysed by GTP 3',8-cyclase: moaA (DSM14862_01148).
2. (8S)-3',8-Cyclo-7,8-dihydroguanosine 5'-triphosphate => Precursor Z. (8S)-3',8-Cyclo-7,8-dihydroguanosine 5'-triphosphate + H2O <=> Precursor Z + Diphosphate (R11372, EC 4.6.1.17). Catalysed by cyclic pyranopterin monophosphate synthase: moaC (DSM14862_01738).
3. Precursor Z => Molybdopterin. Precursor Z + 2 Thiocarboxy-[sulfur-carrier protein] <=> Molybdopterin + 2 Sulfur-carrier protein (R09395, EC 2.8.1.12). Catalysed by molybdopterin synthase catalytic subunit: moaE (DSM14862_00610).
4. Molybdopterin => Adenylated molybdopterin. ATP + Molybdopterin <=> Diphosphate + Adenylated molybdopterin (R09726, EC 2.7.7.75). Catalysed by molybdopterin adenylyltransferase: moaB (DSM14862_00625).
5. Adenylated molybdopterin => Molybdoenzyme molybdenum cofactor. Adenylated molybdopterin + Molybdate <=> Molybdoenzyme molybdenum cofactor + AMP + H2O (R09735, EC 2.10.1.1). Catalysed by molybdopterin molybdotransferase: moeA_1 (DSM14862_00638), moeA_2 (DSM14862_01739).

Adenine ribonucleotide biosynthesis, IMP => ADP,ATP (module M00049, complete in this genome):
1. IMP => N6-(1,2-Dicarboxyethyl)-AMP. GTP + IMP + L-Aspartate <=> GDP + Orthophosphate + N6-(1,2-Dicarboxyethyl)-AMP (R01135, EC 6.3.4.4). Catalysed by adenylosuccinate synthase: purA (DSM14862_00998).
2. N6-(1,2-Dicarboxyethyl)-AMP => AMP. N6-(1,2-Dicarboxyethyl)-AMP <=> Fumarate + AMP (R01083, EC 4.3.2.2). Catalysed by adenylosuccinate lyase: purB (DSM14862_02011).
3. AMP => ADP. ATP + AMP <=> 2 ADP (R00127, EC 2.7.4.3). Catalysed by adenylate kinase: adk (DSM14862_00535).
4. ADP => ATP. ATP + NDP <=> ADP + Nucleoside triphosphate (R00331, EC 2.7.4.6). Catalysed by nucleoside-diphosphate kinase: ndk.

C1-unit interconversion, prokaryotes (module M00140, complete in this genome):
1. Tetrahydrofolate => 5,10-Methylenetetrahydrofolate. 5,10-Methylenetetrahydrofolate + Glycine + H2O <=> Tetrahydrofolate + L-Serine (R00945, EC 2.1.2.1). Catalysed by glycine hydroxymethyltransferase: glyA2 (DSM14862_00719).
2. 5,10-Methylenetetrahydrofolate <=> 5,10-Methenyltetrahydrofolate. 5,10-Methylenetetrahydrofolate + NADP+ <=> 5,10-Methenyltetrahydrofolate + NADPH (R01220, EC 1.5.1.5). Catalysed by methylenetetrahydrofolate dehydrogenase (NADP+) / methenyltetrahydrofolate cyclohydrolase: folD (DSM14862_00796).
3. 5,10-Methenyltetrahydrofolate <=> 10-Formyltetrahydrofolate. 5,10-Methenyltetrahydrofolate + H2O <=> 10-Formyltetrahydrofolate + H+ (R01655, EC 3.5.4.9). Catalysed by methylenetetrahydrofolate dehydrogenase (NADP+) / methenyltetrahydrofolate cyclohydrolase: folD.
4. 10-Formyltetrahydrofolate => Tetrahydrofolate. Tetrahydrofolate + Formate + ATP <=> ADP + Orthophosphate + 10-Formyltetrahydrofolate (R00943, EC 6.3.4.3). Catalysed by formate--tetrahydrofolate ligase: fhs (DSM14862_00795).

Lipoic acid biosynthesis, plants and bacteria, octanoyl-ACP => dihydrolipoyl-E2/H (module M00881, complete in this genome):
1. Octanoyl-[acp] => [Lipoyl-carrier protein E2]-N6-octanoyl-L-lysine. Octanoyl-[acp] + Lipoyl-carrier protein E2 <=> [Lipoyl-carrier protein E2]-N6-octanoyl-L-lysine + Acyl-carrier protein (R12427, EC 2.3.1.181). Catalysed by lipoyl(octanoyl) transferase: lipB (DSM14862_02110).
2. [Lipoyl-carrier protein E2]-N6-octanoyl-L-lysine => Enzyme N6-(dihydrolipoyl)lysine. [Lipoyl-carrier protein E2]-N6-octanoyl-L-lysine + [Fe-S] cluster scaffold protein carrying a [4Fe-4S]2+ cluster + 2 S-Adenosyl-L-methionine + 2 Reduced [2Fe-2S] ferredoxin + 8 H+ <=> Enzyme N6-(dihydrolipoyl)lysine + [Fe-S] cluster scaffold protein + 2 Hydrogen sulfide + 4 Fe2+ + 2 L-Methionine + 2 5'-Deoxyadenosine + 2 Oxidized [2Fe-2S] ferredoxin (R12423, EC 2.8.1.8). Catalysed by lipoyl synthase: lipA (DSM14862_01383).
3. From the substrate of step 1: Octanoyl-[acp] => [Glycine cleavage system H]-N6-octanoyl-L-lysine. Octanoyl-[acp] + Glycine cleavage system H <=> [Glycine cleavage system H]-N6-octanoyl-L-lysine + Acyl-carrier protein (R12428, EC 2.3.1.181). Catalysed by lipoyl(octanoyl) transferase: lipB.
4. [Glycine cleavage system H]-N6-octanoyl-L-lysine => Dihydrolipoylprotein. [Glycine cleavage system H]-N6-octanoyl-L-lysine + [Fe-S] cluster scaffold protein carrying a [4Fe-4S]2+ cluster + 2 S-Adenosyl-L-methionine + 2 Reduced [2Fe-2S] ferredoxin + 8 H+ <=> Dihydrolipoylprotein + [Fe-S] cluster scaffold protein + 2 Hydrogen sulfide + 4 Fe2+ + 2 L-Methionine + 2 5'-Deoxyadenosine + 2 Oxidized [2Fe-2S] ferredoxin (R12424, EC 2.8.1.8). Catalysed by lipoyl synthase: lipA.

Glutathione biosynthesis, glutamate => glutathione (module M00118, complete in this genome):
1. L-Glutamate => gamma-L-Glutamyl-L-cysteine. ATP + L-Glutamate + L-Cysteine <=> ADP + Orthophosphate + gamma-L-Glutamyl-L-cysteine (R00894, EC 6.3.2.2). Catalysed by glutamate---cysteine ligase: egtA (DSM14862_00617).
2. gamma-L-Glutamyl-L-cysteine => Glutathione. ATP + gamma-L-Glutamyl-L-cysteine + Glycine <=> ADP + Orthophosphate + Glutathione (R00497, EC 6.3.2.3). Catalysed by glutathione synthase: gshB (DSM14862_02911).

Cobalamin biosynthesis, anaerobic, uroporphyrinogen III => sirohydrochlorin => cobyrinate a,c-diamide (module M00924, partly present):
1. Uroporphyrinogen III => Precorrin 2. Reaction R03194 (cysG, sumT), as in step 1 of module M00925.
2. Precorrin 2 => Sirohydrochlorin. Precorrin 2 + NAD+ <=> Sirohydrochlorin + NADH + H+ (R03947, EC 1.3.1.76). Catalysed by uroporphyrin-III C-methyltransferase / precorrin-2 dehydrogenase / sirohydrochlorin ferrochelatase: cysG.
3. Sirohydrochlorin => Cobalt-sirohydrochlorin. Reaction R05807. No gene is listed for this step.
4. Cobalt-sirohydrochlorin => Cobalt-factor III. Cobalt-sirohydrochlorin + S-Adenosyl-L-methionine <=> Cobalt-factor III + S-Adenosyl-L-homocysteine (R05808, EC 2.1.1.151). Catalysed by precorrin-2/cobalt-factor-2 C20-methyltransferase: cobI_2.
5. Cobalt-factor III => Cobalt-precorrin 4. S-Adenosyl-L-methionine + Cobalt-factor III + Reduced acceptor <=> S-Adenosyl-L-homocysteine + Cobalt-precorrin 4 + Acceptor (R11580, EC 2.1.1.272). Catalysed by precorrin-3B C17-methyltransferase / cobalt-factor III methyltransferase: cobJ.
6. Cobalt-precorrin 4 => Cobalt-precorrin 5A. Cobalt-precorrin 4 + S-Adenosyl-L-methionine <=> Cobalt-precorrin 5A + S-Adenosyl-L-homocysteine (R05810, EC 2.1.1.271). Catalysed by precorrin-4/cobalt-precorrin-4 C11-methyltransferase: cobM.
7. Cobalt-precorrin 5A => Cobalt-precorrin 5B. Cobalt-precorrin 5A + H2O <=> Cobalt-precorrin 5B + Acetaldehyde (R07772, EC 3.7.1.12). Catalysed by cobalt-precorrin 5A hydrolase: DSM14862_03166.
8. Cobalt-precorrin 5B => Cobalt-precorrin 6. Reaction R07773. No gene is listed for this step.
9. Cobalt-precorrin 6 => Cobalt-dihydro-precorrin 6. Cobalt-precorrin 6 + NADH + H+ <=> Cobalt-dihydro-precorrin 6 + NAD+ (R05812, EC 1.3.1.106). Catalysed by precorrin-6A/cobalt-precorrin-6A reductase: cobK_1, cobK_2.
10. Cobalt-dihydro-precorrin 6 => Cobalt-precorrin 7. Cobalt-dihydro-precorrin 6 + S-Adenosyl-L-methionine <=> Cobalt-precorrin 7 + S-Adenosyl-L-homocysteine + CO2 (R07774, EC 2.1.1.196). Catalysed by precorrin-6B C5,15-methyltransferase / cobalt-precorrin-6B C5,C15-methyltransferase: cobL.
11. Cobalt-precorrin 7 => Cobalt-precorrin 8. Cobalt-precorrin 7 + S-Adenosyl-L-methionine <=> Cobalt-precorrin 8 + S-Adenosyl-L-homocysteine (R07775, EC 2.1.1.289). Catalysed by precorrin-6B C5,15-methyltransferase / cobalt-precorrin-6B C5,C15-methyltransferase: cobL.
12. Cobalt-precorrin 8 <=> Cobyrinate (R05814, EC 5.4.99.60). Catalysed by precorrin-8X/cobalt-precorrin-8 methylmutase: cobH.
13. Cobyrinate => Cob(II)yrinate a,c diamide. Cobyrinate + 2 L-Glutamine + 2 ATP + 2 H2O <=> Cob(II)yrinate a,c diamide + 2 L-Glutamate + 2 ADP + 2 Orthophosphate (R05815, EC 6.3.5.11). Catalysed by cobyrinic acid a,c-diamide synthase: cobB_2.

Cobalamin biosynthesis, cobyrinate a,c-diamide => cobalamin (module M00122, partly present):
1. Cob(II)yrinate a,c diamide => Adenosyl cobyrinate a,c diamide. 2 ATP + 2 Cob(II)yrinate a,c diamide + [Reduced NADPH---hemoprotein reductase] <=> 2 Triphosphate + 2 Adenosyl cobyrinate a,c diamide + [Oxidized NADPH---hemoprotein reductase] (R12184, EC 2.5.1.17). Catalysed by cob(I)alamin adenosyltransferase: DSM14862_02948; cob(I)alamin adenosyltransferase: cobO (DSM14862_00193).
2. Adenosyl cobyrinate a,c diamide => Adenosyl cobyrinate hexaamide. Adenosyl cobyrinate a,c diamide + 4 L-Glutamine + 4 ATP + 4 H2O <=> Adenosyl cobyrinate hexaamide + 4 L-Glutamate + 4 Orthophosphate + 4 ADP (R05225, EC 6.3.5.10). Catalysed by adenosylcobyric acid synthase: cobQ (DSM14862_02236).
3. Adenosyl cobyrinate hexaamide => Adenosyl cobinamide. ATP + Adenosyl cobyrinate hexaamide + (R)-1-Aminopropan-2-ol <=> ADP + Orthophosphate + Adenosyl cobinamide (R07302, EC 6.3.1.10). Catalysed by cobalamin biosynthesis protein CobC: cobD_1 (DSM14862_03093); adenosylcobinamide-phosphate synthase: cobD_2 (DSM14862_03094).
4. Adenosyl cobinamide => Adenosyl cobinamide phosphate. Adenosyl cobinamide + ATP <=> Adenosyl cobinamide phosphate + ADP (R05221, EC 2.7.1.156). Catalysed by adenosylcobinamide kinase / adenosylcobinamide-phosphate guanylyltransferase: cobP (DSM14862_02906). Alternatively: Adenosyl cobinamide + GTP <=> Adenosyl cobinamide phosphate + GDP (R06558, EC 2.7.1.156). Catalysed by adenosylcobinamide kinase / adenosylcobinamide-phosphate guanylyltransferase: cobP.
- Alternative to steps 3-4: Adenosyl cobyrinate hexaamide => Adenosyl cobinamide phosphate. Adenosyl cobyrinate hexaamide + D-1-Aminopropan-2-ol O-phosphate + ATP <=> Adenosyl cobinamide phosphate + ADP + Orthophosphate (R06529, EC 6.3.1.10). Catalysed by cobalamin biosynthesis protein CobC: cobD_1; adenosylcobinamide-phosphate synthase: cobD_2.
5. Adenosyl cobinamide phosphate => Adenosine-GDP-cobinamide. Adenosyl cobinamide phosphate + GTP <=> Adenosine-GDP-cobinamide + Diphosphate (R05222, EC 2.7.7.62). Catalysed by adenosylcobinamide kinase / adenosylcobinamide-phosphate guanylyltransferase: cobP.
6. New starting compound: Dimethylbenzimidazole => N1-(5-Phospho-alpha-D-ribosyl)-5,6-dimethylbenzimidazole. Nicotinate D-ribonucleotide + Dimethylbenzimidazole <=> Nicotinate + N1-(5-Phospho-alpha-D-ribosyl)-5,6-dimethylbenzimidazole + H+ (R04148, EC 2.4.2.21). Catalysed by nicotinate-nucleotide--dimethylbenzimidazole phosphoribosyltransferase: cobU (DSM14862_02142).
7. N1-(5-Phospho-alpha-D-ribosyl)-5,6-dimethylbenzimidazole => alpha-Ribazole. Reaction R04594. No gene is listed for this step.
8. Adenosine-GDP-cobinamide + alpha-Ribazole => Cobamide coenzyme. Cobamide coenzyme + GMP <=> Adenosine-GDP-cobinamide + alpha-Ribazole (R05223, EC 2.7.8.26). Catalysed by adenosylcobinamide-GDP ribazoletransferase: cobV (DSM14862_02143).

Riboflavin biosynthesis, plants and bacteria, GTP => riboflavin/FMN/FAD (module M00125, partly present):
1. GTP => 2,5-Diamino-6-(5-phospho-D-ribosylamino)pyrimidin-4(3H)-one. GTP + 4 H2O <=> Formate + 2,5-Diamino-6-(5-phospho-D-ribosylamino)pyrimidin-4(3H)-one + 2 Orthophosphate (R00425, EC 3.5.4.25). Catalysed by GTP cyclohydrolase II: ribA (DSM14862_00402); 3,4-dihydroxy 2-butanone 4-phosphate synthase / GTP cyclohydrolase II: ribBA (DSM14862_02180).
2. 2,5-Diamino-6-(5-phospho-D-ribosylamino)pyrimidin-4(3H)-one => 5-Amino-6-(5'-phosphoribosylamino)uracil. 2,5-Diamino-6-(5-phospho-D-ribosylamino)pyrimidin-4(3H)-one + H2O <=> 5-Amino-6-(5'-phosphoribosylamino)uracil + Ammonia (R03459, EC 3.5.4.26). Catalysed by diaminohydroxyphosphoribosylaminopyrimidine deaminase / 5-amino-6-(5-phosphoribosylamino)uracil reductase: ribD (DSM14862_02185).
3. 5-Amino-6-(5'-phosphoribosylamino)uracil => 5-Amino-6-(5'-phospho-D-ribitylamino)uracil. 5-Amino-6-(5'-phospho-D-ribitylamino)uracil + NADP+ <=> 5-Amino-6-(5'-phosphoribosylamino)uracil + NADPH + H+ (R03458, EC 1.1.1.193). Catalysed by diaminohydroxyphosphoribosylaminopyrimidine deaminase / 5-amino-6-(5-phosphoribosylamino)uracil reductase: ribD.
4. 5-Amino-6-(5'-phospho-D-ribitylamino)uracil => 5-Amino-6-(1-D-ribitylamino)uracil. Reaction R07280. No gene is listed for this step.
5. New starting compound: D-Ribulose 5-phosphate => L-3,4-Dihydroxybutan-2-one 4-phosphate. D-Ribulose 5-phosphate <=> L-3,4-Dihydroxybutan-2-one 4-phosphate + Formate (R07281, EC 4.1.99.12). Catalysed by 3,4-dihydroxy 2-butanone 4-phosphate synthase / GTP cyclohydrolase II: ribBA.
6. 5-Amino-6-(1-D-ribitylamino)uracil + L-3,4-Dihydroxybutan-2-one 4-phosphate => 6,7-Dimethyl-8-(D-ribityl)lumazine. 5-Amino-6-(1-D-ribitylamino)uracil + L-3,4-Dihydroxybutan-2-one 4-phosphate <=> 6,7-Dimethyl-8-(D-ribityl)lumazine + 2 H2O + Orthophosphate (R04457, EC 2.5.1.78). Catalysed by 6,7-dimethyl-8-ribityllumazine synthase: ribH2 (DSM14862_00200), ribH1 (DSM14862_02179).
7. 6,7-Dimethyl-8-(D-ribityl)lumazine => Riboflavin. 2 6,7-Dimethyl-8-(D-ribityl)lumazine <=> Riboflavin + 5-Amino-6-(1-D-ribitylamino)uracil (R00066, EC 2.5.1.9). Catalysed by riboflavin synthase: ribE (DSM14862_02181).
8. Riboflavin => FMN. ATP + Riboflavin <=> ADP + FMN (R00549, EC 2.7.1.26). Catalysed by riboflavin kinase / FMN adenylyltransferase: ribF (DSM14862_00675).
9. FMN => FAD. ATP + FMN <=> Diphosphate + FAD (R00161, EC 2.7.7.2). Catalysed by riboflavin kinase / FMN adenylyltransferase: ribF.

Heme biosynthesis, plants and bacteria, glutamate => heme (module M00121, partly present):
1. L-Glutamate => L-Glutamyl-tRNA(Glu). tRNA(Glu) + L-Glutamate + ATP <=> L-Glutamyl-tRNA(Glu) + Diphosphate + AMP (R05578, EC 6.1.1.17). Catalysed by glutamyl-tRNA synthetase: gltX (DSM14862_01743), gltX1 (DSM14862_02886).
2. L-Glutamyl-tRNA(Glu) => (S)-4-Amino-5-oxopentanoate. Reaction R04109. No gene is listed for this step.
3. (S)-4-Amino-5-oxopentanoate => 5-Aminolevulinate. Reaction R02272. No gene is listed for this step.
4. 5-Aminolevulinate => Porphobilinogen. 2 5-Aminolevulinate <=> Porphobilinogen + 2 H2O (R00036, EC 4.2.1.24). Catalysed by porphobilinogen synthase: hemB (DSM14862_01407).
5. Porphobilinogen => Hydroxymethylbilane. 4 Porphobilinogen + H2O <=> Hydroxymethylbilane + 4 Ammonia (R00084, EC 2.5.1.61). Catalysed by hydroxymethylbilane synthase: hemC (DSM14862_00132).
6. Hydroxymethylbilane => Uroporphyrinogen III. Hydroxymethylbilane <=> Uroporphyrinogen III + H2O (R03165, EC 4.2.1.75). Catalysed by uroporphyrinogen-III synthase: DSM14862_00113.
7. Uroporphyrinogen III => Coproporphyrinogen III. Uroporphyrinogen III <=> Coproporphyrinogen III + 4 CO2 (R03197, EC 4.1.1.37). Catalysed by uroporphyrinogen decarboxylase: hemE (DSM14862_00131).
8. Coproporphyrinogen III => Protoporphyrinogen IX. Coproporphyrinogen III + Oxygen <=> Protoporphyrinogen IX + 2 CO2 + 2 H2O (R03220, EC 1.3.3.3). Catalysed by coproporphyrinogen III oxidase: hemF (DSM14862_00130).
9. Protoporphyrinogen IX => Protoporphyrin. Protoporphyrinogen IX + 3 Acceptor <=> Protoporphyrin + 3 Reduced acceptor (R12605, EC 1.3.99.-). Catalysed by protoporphyrinogen IX oxidase: DSM14862_00079.
10. Protoporphyrin => Heme. Protoporphyrin + Fe2+ <=> Heme + 2 H+ (R00310, EC 4.98.1.1). Catalysed by protoporphyrin/coproporphyrin ferrochelatase: hemH (DSM14862_00048).

Pimeloyl-ACP biosynthesis, BioC-BioH pathway, malonyl-ACP => pimeloyl-ACP (module M00572, partly present):
1. Malonyl-[acyl-carrier protein] => Malonyl-[acp] methyl ester. Reaction R09543. No gene is listed for this step.
